Fatty acid synthesis in Pseudomonas aeruginosa M18 (part 2 of 2)
Subsystem of AGORA2 Pseudomonas aeruginosa M18, a genome-scale metabolic model of Pseudomonas aeruginosa M18, version 2.01. It holds 144 reactions and 65 genes.
Reactions are grouped by the subsystem they have in other AGORA2 strains.

reaction | equation | compartment | EC | gene rule | PMID
FACOAL160i: C160 Fatty Acid Activation | ATP + Coenzyme A + Hexadecanoate (n-C16:0) => AMP + Palmitoyl-CoA (n-C16:0CoA) + Diphosphate | cytoplasm | 6.2.1.3 | PAM18_RS13585 or PAM18_RS10620 or PAM18_RS05470 or WP_003091643.1 or PAM18_RS12790 or PAM18_RS08565 or PAM18_RS08560 or WP_003103012.1 or PAM18_RS12280 or PAM18_RS13435 or WP_003091644.1 or PAM18_RS17580 or PAM18_RS13580 | -
ACOAD7f: acyl-CoA dehydrogenase (hexadecanoyl-CoA) | Flavin adenine dinucleotide oxidized + Palmitoyl-CoA (n-C16:0CoA) <=> Flavin adenine dinucleotide reduced + trans-Hexadec-2-enoyl-CoA | cytoplasm | 1.3.3.6, 1.3.8.7, 1.3.8.8 | PAM18_RS14370 | -
ACOAD7i: acyl-CoA dehydrogenase (hexadecanoyl-CoA), irreversible | proton + trans-Hexadec-2-enoyl-CoA + Nicotinamide adenine dinucleotide - reduced => Nicotinamide adenine dinucleotide + Palmitoyl-CoA (n-C16:0CoA) | cytoplasm | 1.3.8.7, 1.3.8.8 | PAM18_RS11025 or PAM18_RS15535 or PAM18_RS13940 or PAM18_RS12215 or PAM18_RS18000 | -
ECOAH7: 3-hydroxyacyl-CoA dehydratase (3-hydroxyhexadecanoyl-CoA) | (S)-3-Hydroxyhexadecanoyl-CoA <=> Water + trans-Hexadec-2-enoyl-CoA | cytoplasm | 4.2.1.17 | PAM18_RS10885 or WP_003086719.1 or PAM18_RS07910 or WP_003116159.1 or PAM18_RS10000 or WP_003114169.1 or WP_003085498.1 or WP_003086299.1 or WP_003087759.1 or PAM18_RS22590 or WP_003101155.1 or PAM18_RS11295 or WP_017002180.1 or PAM18_RS26055 or WP_003160575.1 or WP_003091874.1 or WP_003143706.1 or PAM18_RS27130 or PAM18_RS19390 or WP_003124891.1 or WP_014602756.1 or WP_003087972.1 | -
FACOAL161: Fatty-Acid- Coenzyme A Ligase (Hexadecenoate) | ATP + Coenzyme A + Hexadecenoate (n-C16:1) <=> AMP + Hexadecenoyl-CoA (n-C16:1CoA) + Diphosphate | cytoplasm | - | PAM18_RS08560 or PAM18_RS13585 or PAM18_RS05470 or PAM18_RS10620 or WP_003091643.1 or PAM18_RS12790 or PAM18_RS08565 or PAM18_RS13580 or PAM18_RS17580 or WP_003103012.1 or PAM18_RS12280 or PAM18_RS13435 or WP_003091644.1 | -
FACOAL180i: C180 Fatty Acid Activation | ATP + Coenzyme A + octadecanoate (n-C18:0) => AMP + Diphosphate + Stearoyl-CoA (n-C18:0CoA) | cytoplasm | 6.2.1.3 | PAM18_RS13585 or PAM18_RS10620 or PAM18_RS05470 or PAM18_RS12790 or WP_003091643.1 or PAM18_RS08565 or PAM18_RS08560 or WP_003103012.1 or PAM18_RS12280 or PAM18_RS13435 or WP_003091644.1 or PAM18_RS17580 or PAM18_RS13580 | -
FACOAL181i: C181 Fatty Acid Activation | ATP + Coenzyme A + octadecenoate (n-C18:1) => AMP + Octadecenoyl-CoA (n-C18:1CoA) + Diphosphate | cytoplasm | 6.2.1.3 | PAM18_RS13435 or WP_003091644.1 or WP_003103012.1 or PAM18_RS12280 or PAM18_RS17580 or PAM18_RS13580 or PAM18_RS12790 or WP_003091643.1 or PAM18_RS08565 or PAM18_RS10620 or PAM18_RS13585 or PAM18_RS05470 or PAM18_RS08560 | -
FACOALAI15: fatty-acid--CoA ligase (ANTEISO15) | ATP + Coenzyme A + Fatty acid (Anteiso-C15:0) <=> fa4coa,Anteiso-C15:0 CoA Anteisopentadecanoyl-CoA + AMP + Diphosphate | cytoplasm | 6.2.1.3 | WP_003091643.1 or PAM18_RS12790 or PAM18_RS08565 or PAM18_RS13585 or PAM18_RS10620 or PAM18_RS05470 or PAM18_RS08560 or PAM18_RS13435 or WP_003091644.1 or WP_003103012.1 or PAM18_RS12280 or PAM18_RS13580 or PAM18_RS17580 | -
FACOALAI17: fatty-acid--CoA ligase (ANTEISO17) | ATP + Coenzyme A + Fatty acid (Anteiso-C17:0) <=> fa12coa,Anteiso-C17:0 CoA Anteisoheptadecanoyl-CoA + AMP + Diphosphate | cytoplasm | 6.2.1.3 | PAM18_RS08560 or WP_003091643.1 or PAM18_RS12790 or PAM18_RS08565 or PAM18_RS13585 or PAM18_RS05470 or PAM18_RS10620 or PAM18_RS13580 or PAM18_RS17580 or WP_003091644.1 or PAM18_RS13435 or WP_003103012.1 or PAM18_RS12280 | -
FACOALI14: fatty-acid--CoA ligase (ISO14) | ATP + Coenzyme A + Fatty acid (Iso-C14:0) <=> AMP + fa1coa,Iso-C14:0 CoA Isotetradecanoyl-CoA + Diphosphate | cytoplasm | 6.2.1.3 | WP_003103012.1 or PAM18_RS12280 or WP_003091644.1 or PAM18_RS13435 or PAM18_RS13580 or PAM18_RS17580 or PAM18_RS13585 or PAM18_RS10620 or PAM18_RS05470 or PAM18_RS12790 or WP_003091643.1 or PAM18_RS08565 or PAM18_RS08560 | -
FACOALI15: fatty-acid--CoA ligase (ISO15) | ATP + Coenzyme A + Fatty acid (Iso-C15:0) <=> AMP + fa3coa,Iso-C15:0 CoA Isopentadecanoyl-CoA + Diphosphate | cytoplasm | 6.2.1.3 | PAM18_RS17580 or PAM18_RS13580 or WP_003091644.1 or PAM18_RS13435 or WP_003103012.1 or PAM18_RS12280 or PAM18_RS08560 or PAM18_RS12790 or WP_003091643.1 or PAM18_RS08565 or PAM18_RS13585 or PAM18_RS10620 or PAM18_RS05470 | -
FACOALI16: fatty-acid--CoA ligase (ISO16) | ATP + Coenzyme A + Fatty acid (iso-C16:0) <=> AMP + fa6coa,Iso-C16:0 CoA Isohexadecanoyl-CoA + Diphosphate | cytoplasm | 6.2.1.3 | PAM18_RS13580 or PAM18_RS17580 or PAM18_RS12280 or WP_003103012.1 or WP_003091644.1 or PAM18_RS13435 or PAM18_RS08560 or PAM18_RS13585 or PAM18_RS05470 or PAM18_RS10620 or PAM18_RS08565 or PAM18_RS12790 or WP_003091643.1 | -
FACOALI17: fatty-acid--CoA ligase (ISO17) | ATP + Coenzyme A + Fatty acid (Iso-C17:0) <=> AMP + fa11coa, Iso-C17:0 CoA Isoheptadecanoyl-CoA + Diphosphate | cytoplasm | 6.2.1.3 | PAM18_RS13435 or WP_003091644.1 or PAM18_RS12280 or WP_003103012.1 or PAM18_RS17580 or PAM18_RS13580 or PAM18_RS08565 or PAM18_RS12790 or WP_003091643.1 or PAM18_RS10620 or PAM18_RS13585 or PAM18_RS05470 or PAM18_RS08560 | -
FACOALib: fatty-acid-CoA ligase (isobutyrate) | ATP + Coenzyme A + Isobutyrate, 2-Methylpropanoate => AMP + isobutyryl-CoA(4-) + Diphosphate | cytoplasm | 6.2.1.3 | - | -
FACOALiv: fatty-acid-CoA ligase (isovalerate) | ATP + Coenzyme A + Isovalerate, 3-Methylbutanoate => AMP + Isovaleryl-CoA + Diphosphate | cytoplasm | 6.2.1.3 | - | -
HACD1: 3-hydroxyacyl-CoA dehydrogenase (acetoacetyl-CoA) | Acetoacetyl-CoA + proton + Nicotinamide adenine dinucleotide - reduced <=> (S)-3-hydroxybutanoyl-CoA(4-) + Nicotinamide adenine dinucleotide | cytoplasm | 1.1.1.35 | ((PAM18_RS16970 or PAM18_RS21920) and (WP_014603074.1 or PAM18_RS28150 or PAM18_RS12805 or WP_003123194.1 or PAM18_RS10000 or PAM18_RS27130 or WP_009877227.1 or PAM18_RS16970 or PAM18_RS17525 or WP_014603059.1 or WP_003159510.1)) or PAM18_RS17525 or WP_009877227.1 or PAM18_RS16970 or WP_014603059.1 or WP_003159510.1 or WP_014603074.1 or PAM18_RS28150 or PAM18_RS12805 or WP_003123194.1 or PAM18_RS27130 or PAM18_RS10000 | -
ECOAH1: 3-hydroxyacyl-CoA dehydratase (3-hydroxybutanoyl-CoA) | (S)-3-hydroxybutanoyl-CoA(4-) <=> crotonoyl-CoA(4-) + Water | cytoplasm | 4.2.1.17 | WP_003085498.1 or WP_003086299.1 or WP_003087759.1 or PAM18_RS22590 or WP_003101155.1 or WP_017002180.1 or PAM18_RS11295 or PAM18_RS10885 or WP_003086719.1 or PAM18_RS07910 or WP_003116159.1 or WP_003114169.1 or PAM18_RS10000 or PAM18_RS19390 or WP_003124891.1 or WP_014602756.1 or WP_003087972.1 or PAM18_RS26055 or WP_003160575.1 or WP_003091874.1 or WP_003143706.1 or PAM18_RS27130 | -
HACD2: 3-hydroxyacyl-CoA dehydrogenase (3-oxohexanoyl-CoA) | 3-Oxohexanoyl-CoA + proton + Nicotinamide adenine dinucleotide - reduced <=> (S)-3-Hydroxyhexanoyl-CoA + Nicotinamide adenine dinucleotide | cytoplasm | 1.1.1.35 | ((PAM18_RS16970 or PAM18_RS21920) and (WP_014603074.1 or PAM18_RS28150 or PAM18_RS12805 or WP_003123194.1 or PAM18_RS10000 or PAM18_RS27130 or PAM18_RS16970 or WP_009877227.1 or PAM18_RS17525 or WP_014603059.1 or WP_003159510.1)) or WP_003123194.1 or PAM18_RS12805 or PAM18_RS28150 or WP_014603074.1 or PAM18_RS27130 or PAM18_RS10000 or WP_014603059.1 or PAM18_RS16970 or WP_009877227.1 or PAM18_RS17525 or WP_003159510.1 | -
HACD3: 3-hydroxyacyl-CoA dehydrogenase (3-oxooctanoyl-CoA) | 3-Oxooctanoyl-CoA + proton + Nicotinamide adenine dinucleotide - reduced <=> (S)-3-Hydroxyoctanoyl-CoA + Nicotinamide adenine dinucleotide | cytoplasm | 1.1.1.35 | ((PAM18_RS10000 or PAM18_RS27130 or WP_014603074.1 or PAM18_RS28150 or PAM18_RS12805 or WP_003123194.1 or WP_003159510.1 or PAM18_RS17525 or WP_009877227.1 or PAM18_RS16970 or WP_014603059.1) and (PAM18_RS21920 or PAM18_RS16970)) or WP_003159510.1 or WP_014603059.1 or PAM18_RS17525 or WP_009877227.1 or PAM18_RS16970 or PAM18_RS27130 or PAM18_RS10000 or PAM18_RS12805 or WP_003123194.1 or WP_014603074.1 or PAM18_RS28150 | -
ECOAH3: 3-hydroxyacyl-CoA dehydratase (3-hydroxyoctanoyl-CoA) | (S)-3-Hydroxyoctanoyl-CoA <=> Water + trans-Oct-2-enoyl-CoA | cytoplasm | 4.2.1.17 | WP_003091874.1 or WP_003143706.1 or PAM18_RS27130 or PAM18_RS26055 or WP_003160575.1 or WP_003124891.1 or WP_014602756.1 or WP_003087972.1 or PAM18_RS19390 or WP_003116159.1 or PAM18_RS10000 or WP_003114169.1 or PAM18_RS10885 or WP_003086719.1 or PAM18_RS07910 or PAM18_RS22590 or WP_003101155.1 or PAM18_RS11295 or WP_017002180.1 or WP_003085498.1 or WP_003086299.1 or WP_003087759.1 | -
ACOAD3f: acyl-CoA dehydrogenase (octanoyl-CoA) | Flavin adenine dinucleotide oxidized + Octanoyl-CoA (n-C8:0CoA) <=> Flavin adenine dinucleotide reduced + trans-Oct-2-enoyl-CoA | cytoplasm | 1.3.3.6, 1.3.8.7, 1.3.8.8 | PAM18_RS14370 | -
ACOAD3rev: acyl-CoA dehydrogenase (octanoyl-CoA), reversed | proton + Nicotinamide adenine dinucleotide - reduced + trans-Oct-2-enoyl-CoA => Nicotinamide adenine dinucleotide + Octanoyl-CoA (n-C8:0CoA) | cytoplasm | 1.3.8.7, 1.3.8.8 | PAM18_RS15535 or PAM18_RS11025 or PAM18_RS13940 or PAM18_RS12215 or PAM18_RS18000 | -
HACD4: 3-hydroxyacyl-CoA dehydrogenase (3-oxodecanoyl-CoA) | 3-Oxodecanoyl-CoA + proton + Nicotinamide adenine dinucleotide - reduced <=> (S)-3-Hydroxydecanoyl-CoA + Nicotinamide adenine dinucleotide | cytoplasm | 1.1.1.35 | ((WP_003159510.1 or WP_009877227.1 or PAM18_RS17525 or PAM18_RS16970 or WP_014603059.1 or PAM18_RS27130 or PAM18_RS10000 or PAM18_RS28150 or WP_014603074.1 or WP_003123194.1 or PAM18_RS12805) and (PAM18_RS21920 or PAM18_RS16970)) or PAM18_RS16970 or WP_009877227.1 or PAM18_RS17525 or WP_014603059.1 or WP_003159510.1 or PAM18_RS28150 or WP_014603074.1 or WP_003123194.1 or PAM18_RS12805 or PAM18_RS27130 or PAM18_RS10000 | -
ECOAH4: 3-hydroxyacyl-CoA dehydratase (3-hydroxydecanoyl-CoA) | (S)-3-Hydroxydecanoyl-CoA <=> trans-Dec-2-enoyl-CoA + Water | cytoplasm | 4.2.1.17 | WP_003085498.1 or WP_003087759.1 or WP_003086299.1 or WP_003101155.1 or PAM18_RS22590 or WP_017002180.1 or PAM18_RS11295 or PAM18_RS10885 or WP_003086719.1 or PAM18_RS07910 or PAM18_RS10000 or WP_003114169.1 or WP_003116159.1 or PAM18_RS19390 or WP_003124891.1 or WP_003087972.1 or WP_014602756.1 or PAM18_RS26055 or WP_003160575.1 or WP_003091874.1 or WP_003143706.1 or PAM18_RS27130 | -
ACOAD4f: acyl-CoA dehydrogenase (decanoyl-CoA) | Decanoyl-CoA (n-C10:0CoA) + Flavin adenine dinucleotide oxidized <=> trans-Dec-2-enoyl-CoA + Flavin adenine dinucleotide reduced | cytoplasm | 1.3.99.3 | PAM18_RS14370 | -
ACOAD4rev: acyl-CoA dehydrogenase (decanoyl-CoA), reversed | trans-Dec-2-enoyl-CoA + proton + Nicotinamide adenine dinucleotide - reduced => Decanoyl-CoA (n-C10:0CoA) + Nicotinamide adenine dinucleotide | cytoplasm | 1.3.8.7, 1.3.8.8 | PAM18_RS11025 or PAM18_RS15535 or PAM18_RS13940 or PAM18_RS18000 or PAM18_RS12215 | -
HACD5: 3-hydroxyacyl-CoA dehydrogenase (3-oxododecanoyl-CoA) | 3-Oxododecanoyl-CoA + proton + Nicotinamide adenine dinucleotide - reduced <=> (S)-3-Hydroxydodecanoyl-CoA + Nicotinamide adenine dinucleotide | cytoplasm | 1.1.1.35 | ((WP_003159510.1 or WP_014603059.1 or WP_009877227.1 or PAM18_RS17525 or PAM18_RS16970 or PAM18_RS10000 or PAM18_RS27130 or PAM18_RS12805 or WP_003123194.1 or WP_014603074.1 or PAM18_RS28150) and (PAM18_RS16970 or PAM18_RS21920)) or WP_014603059.1 or PAM18_RS17525 or WP_009877227.1 or PAM18_RS16970 or WP_003159510.1 or WP_003123194.1 or PAM18_RS12805 or PAM18_RS28150 or WP_014603074.1 or PAM18_RS27130 or PAM18_RS10000 | -
ECOAH5: 3-hydroxyacyl-CoA dehydratase (3-hydroxydodecanoyl-CoA) | (S)-3-Hydroxydodecanoyl-CoA <=> trans-Dodec-2-enoyl-CoA + Water | cytoplasm | 4.2.1.17 | PAM18_RS11295 or WP_017002180.1 or WP_003101155.1 or PAM18_RS22590 or WP_003087759.1 or WP_003086299.1 or WP_003085498.1 or PAM18_RS10000 or WP_003114169.1 or WP_003116159.1 or PAM18_RS07910 or WP_003086719.1 or PAM18_RS10885 or WP_003087972.1 or WP_014602756.1 or WP_003124891.1 or PAM18_RS19390 or WP_003143706.1 or PAM18_RS27130 or WP_003091874.1 or WP_003160575.1 or PAM18_RS26055 | -
ACOAD5f: acyl-CoA dehydrogenase (dodecanoyl-CoA) | Dodecanoyl-CoA (n-C12:0CoA) + Flavin adenine dinucleotide oxidized <=> trans-Dodec-2-enoyl-CoA + Flavin adenine dinucleotide reduced | cytoplasm | 1.3.3.6, 1.3.8.7, 1.3.8.8 | PAM18_RS14370 | -
ACOAD5rev: acyl-CoA dehydrogenase (dodecanoyl-CoA), reversed | trans-Dodec-2-enoyl-CoA + proton + Nicotinamide adenine dinucleotide - reduced => Dodecanoyl-CoA (n-C12:0CoA) + Nicotinamide adenine dinucleotide | cytoplasm | 1.3.8.7, 1.3.8.8 | PAM18_RS13940 or PAM18_RS18000 or PAM18_RS12215 or PAM18_RS15535 or PAM18_RS11025 | -
HACD6: 3-hydroxyacyl-CoA dehydrogenase (3-oxotetradecanoyl-CoA) | 3-Oxotetradecanoyl-CoA + proton + Nicotinamide adenine dinucleotide - reduced <=> (S)-3-Hydroxytetradecanoyl-CoA + Nicotinamide adenine dinucleotide | cytoplasm | 1.1.1.35 | ((PAM18_RS28150 or WP_014603074.1 or WP_003123194.1 or PAM18_RS12805 or PAM18_RS10000 or PAM18_RS27130 or WP_009877227.1 or PAM18_RS17525 or PAM18_RS16970 or WP_014603059.1 or WP_003159510.1) and (PAM18_RS16970 or PAM18_RS21920)) or WP_003159510.1 or PAM18_RS16970 or WP_009877227.1 or PAM18_RS17525 or WP_014603059.1 or PAM18_RS10000 or PAM18_RS27130 or WP_014603074.1 or PAM18_RS28150 or PAM18_RS12805 or WP_003123194.1 | -
HACD7: 3-hydroxyacyl-CoA dehydrogenase (3-oxohexadecanoyl-CoA) | 3-oxopalmitoyl-CoA(4-) + proton + Nicotinamide adenine dinucleotide - reduced <=> (S)-3-Hydroxyhexadecanoyl-CoA + Nicotinamide adenine dinucleotide | cytoplasm | 1.1.1.35 | ((PAM18_RS21920 or PAM18_RS16970) and (PAM18_RS10000 or PAM18_RS27130 or WP_014603074.1 or PAM18_RS28150 or PAM18_RS12805 or WP_003123194.1 or WP_003159510.1 or PAM18_RS16970 or WP_009877227.1 or PAM18_RS17525 or WP_014603059.1)) or PAM18_RS10000 or PAM18_RS27130 or WP_003123194.1 or PAM18_RS12805 or PAM18_RS28150 or WP_014603074.1 or WP_003159510.1 or WP_014603059.1 or WP_009877227.1 or PAM18_RS17525 or PAM18_RS16970 | -
HADPCOADH3: 3-hydroxyadipyl-CoA dehydrogenase (NADH) | (3S)-3-Hydroxyadipyl-CoA + Nicotinamide adenine dinucleotide => proton + Nicotinamide adenine dinucleotide - reduced + 3-Oxoadipyl-CoA | cytoplasm | 1.1.1.35 | ((PAM18_RS21920 or PAM18_RS16970) and (PAM18_RS27130 or PAM18_RS10000 or PAM18_RS28150 or WP_014603074.1 or WP_003123194.1 or PAM18_RS12805 or WP_003159510.1 or PAM18_RS17525 or WP_009877227.1 or PAM18_RS16970 or WP_014603059.1)) or WP_003159510.1 or PAM18_RS17525 or WP_009877227.1 or PAM18_RS16970 or WP_014603059.1 or PAM18_RS27130 or PAM18_RS10000 or WP_014603074.1 or PAM18_RS28150 or PAM18_RS12805 or WP_003123194.1 | -
KAS14: beta-ketoacyl-ACP synthase | Acetyl-ACP + proton + Malonyl-[acyl-carrier protein] => acyl carrier protein + Acetoacetyl-ACP + Carbon dioxide | cytoplasm | 2.3.1.41 | ((PAM18_RS08385 or PAM18_RS20195 or PAM18_RS08625) and (PAM18_RS10250 or PAM18_RS27055)) or PAM18_RS17620 or WP_003111059.1 or WP_024082598.1 | -
3OAR40: 3-oxoacyl-[acyl-carrier-protein] reductase (n-C4:0) | Acetoacetyl-ACP + proton + Nicotinamide adenine dinucleotide phosphate - reduced <=> (3R)-3-Hydroxyacyl-[acyl-carrier protein] + Nicotinamide adenine dinucleotide phosphate | cytoplasm | 1.1.1.100 | PAM18_RS25065 or PAM18_RS10240 or PAM18_RS20190 | -
3HAD40: 3-hydroxyacyl-[acyl-carrier-protein] dehydratase (n-C4:0) | (3R)-3-Hydroxyacyl-[acyl-carrier protein] => But-2-enoyl-[acyl-carrier protein] + Water | cytoplasm | 4.2.1.59 | - | -
EAR40x: enoyl-[acyl-carrier-protein] reductase (NADH) (n-C4:0) | But-2-enoyl-[acyl-carrier protein] + proton + Nicotinamide adenine dinucleotide - reduced => Butyryl-ACP (n-C4:0ACP) + Nicotinamide adenine dinucleotide | cytoplasm | 1.3.1.9 | PAM18_RS16585 | -
3OAS60: 3-oxoacyl-[acyl-carrier-protein] synthase (n-C6:0) | Butyryl-ACP (n-C4:0ACP) + proton + Malonyl-[acyl-carrier protein] => 3-Oxohexanoyl-[acyl-carrier protein] + acyl carrier protein + Carbon dioxide | cytoplasm | 2.3.1.41 | ((PAM18_RS08625 or PAM18_RS20195 or PAM18_RS08385) and (PAM18_RS10250 or PAM18_RS27055)) or PAM18_RS17620 or WP_024082598.1 or WP_003111059.1 | -
3OAR60: 3-oxoacyl-[acyl-carrier-protein] reductase (n-C6:0) | 3-Oxohexanoyl-[acyl-carrier protein] + proton + Nicotinamide adenine dinucleotide phosphate - reduced <=> (R)-3-Hydroxyhexanoyl-[acyl-carrier protein] + Nicotinamide adenine dinucleotide phosphate | cytoplasm | 1.1.1.100 | PAM18_RS25065 or PAM18_RS10240 or PAM18_RS20190 | -
3HAD60: 3-hydroxyacyl-[acyl-carrier-protein] dehydratase (n-C6:0) | (R)-3-Hydroxyhexanoyl-[acyl-carrier protein] => Water + trans-Hex-2-enoyl-[acyl-carrier protein] | cytoplasm | 4.2.1.59 | - | -
EAR60x: enoyl-[acyl-carrier-protein] reductase (NADH) (n-C6:0) | proton + Nicotinamide adenine dinucleotide - reduced + trans-Hex-2-enoyl-[acyl-carrier protein] => Hexanoyl-ACP (n-C6:0ACP) + Nicotinamide adenine dinucleotide | cytoplasm | 1.3.1.9 | PAM18_RS16585 | -
3OAS80: 3-oxoacyl-[acyl-carrier-protein] synthase (n-C8:0) | proton + Hexanoyl-ACP (n-C6:0ACP) + Malonyl-[acyl-carrier protein] => 3-Oxooctanoyl-[acyl-carrier protein] + acyl carrier protein + Carbon dioxide | cytoplasm | 2.3.1.41 | ((PAM18_RS10250 or PAM18_RS27055) and (PAM18_RS20195 or PAM18_RS08385 or PAM18_RS08625)) or PAM18_RS17620 or WP_003111059.1 or WP_024082598.1 | -
3OAR80: 3-oxoacyl-[acyl-carrier-protein] reductase (n-C8:0) | 3-Oxooctanoyl-[acyl-carrier protein] + proton + Nicotinamide adenine dinucleotide phosphate - reduced <=> (R)-3-Hydroxyoctanoyl-[acyl-carrier protein] + Nicotinamide adenine dinucleotide phosphate | cytoplasm | 1.1.1.100 | PAM18_RS20190 or PAM18_RS25065 or PAM18_RS10240 | -
3HAD80: 3-hydroxyacyl-[acyl-carrier-protein] dehydratase (n-C8:0) | (R)-3-Hydroxyoctanoyl-[acyl-carrier protein] => Water + trans-Oct-2-enoyl-[acyl-carrier protein] | cytoplasm | 4.2.1.59 | - | -
EAR80x: enoyl-[acyl-carrier-protein] reductase (NADH) (n-C8:0) | proton + Nicotinamide adenine dinucleotide - reduced + trans-Oct-2-enoyl-[acyl-carrier protein] => Nicotinamide adenine dinucleotide + Octanoyl-ACP (n-C8:0ACP) | cytoplasm | 1.3.1.9 | PAM18_RS16585 | -
3OAS100: 3-oxoacyl-[acyl-carrier-protein] synthase (n-C10:0) | proton + Malonyl-[acyl-carrier protein] + Octanoyl-ACP (n-C8:0ACP) => 3-Oxodecanoyl-[acyl-carrier protein] + acyl carrier protein + Carbon dioxide | cytoplasm | 2.3.1.41 | ((PAM18_RS08625 or PAM18_RS20195 or PAM18_RS08385) and (PAM18_RS10250 or PAM18_RS27055)) or PAM18_RS17620 or WP_024082598.1 or WP_003111059.1 | -
3OAR100: 3-oxoacyl-[acyl-carrier-protein] reductase (n-C10:0) | 3-Oxodecanoyl-[acyl-carrier protein] + proton + Nicotinamide adenine dinucleotide phosphate - reduced <=> (R)-3-Hydroxydecanoyl-[acyl-carrier protein] + Nicotinamide adenine dinucleotide phosphate | cytoplasm | 1.1.1.100 | PAM18_RS10240 or PAM18_RS25065 or PAM18_RS20190 | -
3HAD100: 3-hydroxyacyl-[acyl-carrier-protein] dehydratase (n-C10:0) | (R)-3-Hydroxydecanoyl-[acyl-carrier protein] => Water + trans-Dec-2-enoyl-[acyl-carrier protein] | cytoplasm | 4.2.1.59 | - | -
EAR100x: enoyl-[acyl-carrier-protein] reductase (NADH) (n-C10:0) | proton + Nicotinamide adenine dinucleotide - reduced + trans-Dec-2-enoyl-[acyl-carrier protein] => Decanoyl-ACP (n-C10:0ACP) + Nicotinamide adenine dinucleotide | cytoplasm | 1.3.1.9 | PAM18_RS16585 | -
3OAS120: 3-oxoacyl-[acyl-carrier-protein] synthase (n-C12:0) | Decanoyl-ACP (n-C10:0ACP) + proton + Malonyl-[acyl-carrier protein] => 3-Oxododecanoyl-[acyl-carrier protein] + acyl carrier protein + Carbon dioxide | cytoplasm | 2.3.1.41 | ((PAM18_RS08385 or PAM18_RS20195 or PAM18_RS08625) and (PAM18_RS27055 or PAM18_RS10250)) or PAM18_RS17620 or WP_024082598.1 or WP_003111059.1 | -
3OAR120: 3-oxoacyl-[acyl-carrier-protein] reductase (n-C12:0) | 3-Oxododecanoyl-[acyl-carrier protein] + proton + Nicotinamide adenine dinucleotide phosphate - reduced <=> (R)-3-Hydroxydodecanoyl-[acyl-carrier protein] + Nicotinamide adenine dinucleotide phosphate | cytoplasm | 1.1.1.100 | PAM18_RS20190 or PAM18_RS25065 or PAM18_RS10240 | -
3HAD120: 3-hydroxyacyl-[acyl-carrier-protein] dehydratase (n-C12:0) | (R)-3-Hydroxydodecanoyl-[acyl-carrier protein] => Water + trans-Dodec-2-enoyl-[acyl-carrier protein] | cytoplasm | 4.2.1.59 | - | -
EAR120x: enoyl-[acyl-carrier-protein] reductase (NADH) (n-C12:0) | proton + Nicotinamide adenine dinucleotide - reduced + trans-Dodec-2-enoyl-[acyl-carrier protein] => Dodecanoyl-ACP (n-C12:0ACP) + Nicotinamide adenine dinucleotide | cytoplasm | 1.3.1.9 | PAM18_RS16585 | -
3OAS140: 3-oxoacyl-[acyl-carrier-protein] synthase (n-C14:0) | Dodecanoyl-ACP (n-C12:0ACP) + proton + Malonyl-[acyl-carrier protein] => 3-Oxotetradecanoyl-[acyl-carrier protein] + acyl carrier protein + Carbon dioxide | cytoplasm | 2.3.1.41 | ((PAM18_RS08385 or PAM18_RS20195 or PAM18_RS08625) and (PAM18_RS10250 or PAM18_RS27055)) or PAM18_RS17620 or WP_024082598.1 or WP_003111059.1 | -
3OAR140: 3-oxoacyl-[acyl-carrier-protein] reductase (n-C14:0) | 3-Oxotetradecanoyl-[acyl-carrier protein] + proton + Nicotinamide adenine dinucleotide phosphate - reduced <=> (R)-3-Hydroxytetradecanoyl-[acyl-carrier protein] + Nicotinamide adenine dinucleotide phosphate | cytoplasm | 1.1.1.100 | PAM18_RS10240 or PAM18_RS25065 or PAM18_RS20190 | -
3HAD140: 3-hydroxyacyl-[acyl-carrier-protein] dehydratase (n-C14:0) | (R)-3-Hydroxytetradecanoyl-[acyl-carrier protein] => Water + trans-Tetradec-2-enoyl-[acyl-carrier protein] | cytoplasm | 4.2.1.59 | - | -
EAR140x: enoyl-[acyl-carrier-protein] reductase (NADH) (n-C14:0) | proton + Nicotinamide adenine dinucleotide - reduced + trans-Tetradec-2-enoyl-[acyl-carrier protein] => Myristoyl-ACP (n-C14:0ACP) + Nicotinamide adenine dinucleotide | cytoplasm | 1.3.1.9 | PAM18_RS16585 | -
3OAS160: 3-oxoacyl-[acyl-carrier-protein] synthase (n-C16:0) | proton + Malonyl-[acyl-carrier protein] + Myristoyl-ACP (n-C14:0ACP) => 3-Oxohexadecanoyl-[acyl-carrier protein] + acyl carrier protein + Carbon dioxide | cytoplasm | 2.3.1.41 | ((PAM18_RS20195 or PAM18_RS08385 or PAM18_RS08625) and (PAM18_RS27055 or PAM18_RS10250)) or PAM18_RS17620 or WP_024082598.1 or WP_003111059.1 | -
3OAR160: 3-oxoacyl-[acyl-carrier-protein] reductase (n-C16:0) | 3-Oxohexadecanoyl-[acyl-carrier protein] + proton + Nicotinamide adenine dinucleotide phosphate - reduced <=> R-3-hydroxypalmitoyl-[acyl-carrier protein] + Nicotinamide adenine dinucleotide phosphate | cytoplasm | 1.1.1.100 | PAM18_RS10240 or PAM18_RS25065 or PAM18_RS20190 | -
RE0577C: Palmitoyl Coenzyme A Hydrolase | arachidyl coenzyme A + Water <=> arachidate + Coenzyme A + proton | cytoplasm | - | WP_003117175.1 | -
RE0578C: Palmitoyl Coenzyme A Hydrolase | docosanoylcoa + Water <=> Coenzyme A + Behenic acid + proton | cytoplasm | - | PAM18_RS06670 | -
RE0579C: Palmitoyl Coenzyme A Hydrolase | Water + tetracosanoyl-CoA (n-C24:0CoA) <=> Coenzyme A + proton + lignocerate | cytoplasm | 3.1.2.2 | PAM18_RS06670 | -
RE3237C: RE3237 | Water + nervonyl coenzyme A <=> Coenzyme A + proton + nervonate | cytoplasm | - | PAM18_RS06670 | -
RE3238C: RE3238 | 11-cis-eicosenoyl-CoA + Water <=> Eicosenoic acid + Coenzyme A + proton | cytoplasm | - | PAM18_RS06670 | -
RE3239C: RE3239 | cis-13-docosenoyl-CoA + Water <=> Coenzyme A + docosenoic acid (C22:1) + proton | cytoplasm | - | PAM18_RS06670 | -